Fatty acid metabolism in Yarrowia lipolytica CLIB122
Subsystem of matlab_r5 (LabFisUFV/lista-GEM), a genome-scale metabolic model of Yarrowia lipolytica CLIB122. It holds 106 reactions and 33 genes.

- 3-oxooctadecanoyl-CoA + CoA => acetyl-CoA + palmitoyl-CoA in the peroxisome. acetyl-CoA C-acyltransferase (palmitoyl-CoA) (EC 2.3.1.16), encoded by YALI0E18568g. Reaction included due to orthology and bidirectional BLAST with S. cerevisiae gene, added by getModelFromHomology
- oxygen + palmitoyl-CoA => hexadec-2-enoyl-CoA + hydrogen peroxide in the peroxisome. acyl-CoA oxidase (hexadecanoyl-CoA) (EC 1.3.3.6), encoded by YALI0D24750g.
- ATP + CoA + palmitate <=> AMP + palmitoyl-CoA + diphosphate in the peroxisome. fatty-acid--CoA ligase (hexadecanoate) (EC 6.2.1.3), encoded by YALI0E16016g. Reaction included due to orthology with S. cerevisiae gene
- 3-oxohexacosanoyl-CoA + CoA => acetyl-CoA + tetracosanoyl-CoA in the peroxisome. acetyl-CoA C-acyltransferase (tetracosanoyl-CoA) (EC 2.3.1.16), encoded by YALI0E18568g. Reaction included due to orthology and bidirectional BLAST with S. cerevisiae gene, added by getModelFromHomology
- oxygen + tetracosanoyl-CoA => hydrogen peroxide + trans-tetracos-2-enoyl-CoA in the peroxisome. acyl-CoA oxidase (tetracosanoyl-CoA) (EC 1.3.3.6), encoded by YALI0E32835g or YALI0E06567g or YALI0D24750g or YALI0C23859g or YALI0E27654g or YALI0F10857g. POX2, POX4, POX5
- 3-oxopalmitoyl-CoA + CoA => acetyl-CoA + myristoyl-CoA in the peroxisome. acetyl-CoA C-acyltransferase (myristoyl-CoA) (EC 2.3.1.16), encoded by YALI0E18568g. Reaction included due to orthology and bidirectional BLAST with S. cerevisiae gene, added by getModelFromHomology
- myristoyl-CoA + oxygen => hydrogen peroxide + trans-tetradec-2-enoyl-CoA in the peroxisome. acyl-CoA oxidase (tetradecanoyl-CoA) (EC 1.3.3.6), encoded by YALI0D24750g.
- ATP + CoA + myristate <=> AMP + myristoyl-CoA + diphosphate in the peroxisome. fatty-acid--CoA ligase (tetradecanoate) (EC 6.2.1.3), encoded by YALI0E16016g. Reaction included due to orthology with S. cerevisiae gene
- 2 acetyl-CoA => acetoacetyl-CoA + CoA in the cytoplasm. acetyl-CoA C-acetyltransferase (EC 2.3.1.9), encoded by YALI0B08536g or YALI0E11099g.
- 2 acetyl-CoA => acetoacetyl-CoA + CoA in the mitochondrion. acetyl-CoA C-acetyltransferase (EC 2.3.1.9), encoded by YALI0B08536g or YALI0E11099g.
- 3-oxotetradecanoyl-CoA + CoA => acetyl-CoA + lauroyl-CoA in the peroxisome. acetyl-CoA C-acyltransferase (lauroyl-CoA) (EC 2.3.1.16), encoded by YALI0E18568g. Reaction included due to orthology and bidirectional BLAST with S. cerevisiae gene, added by getModelFromHomology
- lauroyl-CoA + oxygen => hydrogen peroxide + trans-dodec-2-enoyl-CoA in the peroxisome. acyl-CoA oxidase (dodecanoyl-CoA) (EC 1.3.3.6), encoded by YALI0D24750g.
- ATP + CoA + laurate <=> AMP + lauroyl-CoA + diphosphate in the peroxisome. fatty-acid--CoA ligase (dodecanoate) (EC 6.2.1.3), encoded by YALI0E16016g. Reaction included due to orthology with S. cerevisiae gene
- 3-oxodecanoyl-CoA + CoA => acetyl-CoA + octanoyl-CoA in the peroxisome. acetyl-CoA C-acyltransferase (octanoyl-CoA) (EC 2.3.1.16), encoded by YALI0E18568g. Reaction included due to orthology and bidirectional BLAST with S. cerevisiae gene, added by getModelFromHomology
- ATP + CoA + octanoate <=> AMP + octanoyl-CoA + diphosphate in the peroxisome. fatty-acid--CoA ligase (octanoate) (EC 6.2.1.3), encoded by YALI0E16016g. Reaction included due to orthology with S. cerevisiae gene
- octanoyl-CoA + oxygen => hydrogen peroxide + trans-oct-2-enoyl-CoA in the peroxisome. acyl-CoA oxidase (octanoyl-CoA) (EC 1.3.3.6), encoded by YALI0D24750g or YALI0D27654g or YALI0C23859g. POX3, POX4, POX5
- 3-oxolauroyl-CoA + CoA => acetyl-CoA + decanoyl-CoA in the peroxisome. acetyl-CoA C-acyltransferase (decanoyl-CoA) (EC 2.3.1.16), encoded by YALI0E18568g. Reaction included due to orthology and bidirectional BLAST with S. cerevisiae gene, added by getModelFromHomology
- decanoyl-CoA + oxygen => hydrogen peroxide + trans-dec-2-enoyl-CoA in the peroxisome. acyl-CoA oxidase (decanoyl-CoA) (EC 1.3.3.6), encoded by YALI0D24750g.
- ATP + CoA + decanoate <=> AMP + decanoyl-CoA + diphosphate in the peroxisome. fatty-acid--CoA ligase (decanoate) (EC 6.2.1.3), encoded by YALI0E16016g. Reaction included due to orthology with S. cerevisiae gene
- acetyl-CoA + ATP + bicarbonate => ADP + H+ + phosphate + malonyl-CoA in the mitochondrion. acetyl-Coa carboxylase (EC 6.3.4.14, 6.4.1.2), encoded by YALI0C11407g. Reaction included due to bidirectional BLAST with S. cerevisiae gene, added by getModelFromHomology
- ACP1 + malonyl-CoA <=> carboxyacetyl-ACP + CoA in the mitochondrion. malonyl-CoA-ACP transacylase (EC 2.3.1.39), encoded by (YALI0F30679g and YALI0A19096g and YALI0C19624g and YALI0D14850g) or (YALI0D24629g and YALI0F29975g and YALI0E18590g). Reaction curated in iYali4.0
- acetyl-ACP + carboxyacetyl-ACP + H+ => CO2 + ACP1 + acetoacetyl-ACP in the mitochondrion. B-ketoacyl-ACP synthase (acetoacetyl-ACP) (EC 2.3.1.41), encoded by (YALI0F30679g and YALI0D14850g) or (YALI0F30679g and YALI0D24629g). Reaction included due to orthology and bidirectional BLAST with S. cerevisiae gene, added by getModelFromHomology, manual curated grRules
- H+ + NADPH + acetoacetyl-ACP => NADP(+) + 3-hydroxybutanoyl-ACP in the mitochondrion. 3-oxoacyl-ACP reductase (3-hydroxybutanoyl-ACP) (EC 1.1.1.100), encoded by YALI0C19965g or YALI0D05929g or YALI0F29975g. Reaction included due to orthology with S. cerevisiae gene, added by getModelFromHomology
- carboxyacetyl-ACP + H+ + butanoyl-ACP => CO2 + ACP1 + 3-oxo-hexanoyl-ACP in the mitochondrion. B-ketoacyl-ACP synthase (3-oxo-hexanoyl-ACP) (EC 2.3.1.41), encoded by (YALI0F30679g and YALI0D14850g) or (YALI0F30679g and YALI0D24629g). Reaction included due to orthology and bidirectional BLAST with S. cerevisiae gene, added by getModelFromHomology, manual curated grRules
- H+ + NADPH + 3-oxo-hexanoyl-ACP => NADP(+) + 3-hydroxyhexanoyl-ACP in the mitochondrion. 3-oxoacyl-ACP reductase (3-hydroxyhexanoyl-ACP) (EC 1.1.1.100), encoded by YALI0C19965g or YALI0D05929g or YALI0F29975g. Reaction included due to orthology with S. cerevisiae gene, added by getModelFromHomology
- carboxyacetyl-ACP + H+ + hexanoyl-ACP => CO2 + ACP1 + 3-oxo-octanoyl-ACP in the mitochondrion. B-ketoacyl-ACP synthase (3-oxo-octanoyl-ACP) (EC 2.3.1.41), encoded by (YALI0F30679g and YALI0D14850g) or (YALI0F30679g and YALI0D24629g). Reaction included due to orthology and bidirectional BLAST with S. cerevisiae gene, added by getModelFromHomology, manual curated grRules
- H+ + NADPH + 3-oxo-octanoyl-ACP => NADP(+) + 3-hydroxyoctanoyl-ACP in the mitochondrion. 3-oxoacyl-ACP reductase (3-hydroxyoctanoyl-ACP) (EC 1.1.1.100), encoded by YALI0C19965g or YALI0D05929g or YALI0F29975g. Reaction included due to orthology with S. cerevisiae gene, added by getModelFromHomology
- acetyl-CoA + ATP + bicarbonate => ADP + H+ + malonyl-CoA + phosphate in the cytoplasm. acetyl-CoA carboxylase, reaction (EC 6.3.4.14), encoded by YALI0E30591g and YALI0C11407g. Reaction included due to orthology and bidirectional BLAST with S. cerevisiae gene, added by getModelFromHomology
- acetyl-CoA + 21 H+ + 7 malonyl-CoA + 14 NADPH => 7 CO2 + 7 CoA + 7 H2O + 14 NADP(+) + palmitoyl-CoA in the cytoplasm. fatty-acyl-CoA synthase (n-C16:0CoA) (EC 2.3.1.86), encoded by YALI0B15059g and YALI0B19382g. Reaction included due to orthology and bidirectional BLAST with S. cerevisiae gene, added by getModelFromHomology
- acetyl-CoA + 24 H+ + 8 malonyl-CoA + 16 NADPH => 8 CO2 + 8 CoA + 8 H2O + 16 NADP(+) + stearoyl-CoA in the cytoplasm. fatty-acyl-CoA synthase (n-C18:0CoA) (EC 2.3.1.86), encoded by YALI0B15059g and YALI0B19382g. Reaction included due to orthology and bidirectional BLAST with S. cerevisiae gene, added by getModelFromHomology
- hexacosanoyl-CoA + oxygen => hydrogen peroxide + trans-hexacos-2-enoyl-CoA in the peroxisome. acyl-CoA oxidase (hexacosanoyl-CoA) (EC 1.3.3.6), encoded by YALI0D24750g.
- 8 CoA + 8 H2O + 8 NAD + 6 oxygen + octadec-9-ynoyl-CoA => 9 acetyl-CoA + 8 H+ + 6 hydrogen peroxide + 8 NADH in the peroxisome. fatty acid oxidation (C18:2), encoded by YALI0C23859g or YALI0D24750g or YALI0E06567g or YALI0E27654g or YALI0E32835g or (YALI0F10857g and YALI0E18568g and YALI0E15378g and YALI0F22121g). Reaction curated in iYali4.0
- H+ + NADPH + trans-but-2-enoyl-ACP => NADP(+) + butanoyl-ACP in the mitochondrion. enoyl-ACP reductase (butanoyl-ACP) (EC 1.3.1.104), encoded by YALI0C19624g. Reaction included due to orthology and bidirectional BLAST with S. cerevisiae gene, added by getModelFromHomology
- H+ + NADPH + trans-hex-2-enoyl-ACP => NADP(+) + hexanoyl-ACP in the mitochondrion. enoyl-ACP reductase (hexanoyl-ACP) (EC 1.3.1.104), encoded by YALI0C19624g. Reaction included due to orthology and bidirectional BLAST with S. cerevisiae gene, added by getModelFromHomology
- H+ + NADPH + trans-oct-2-enoyl-ACP => NADP(+) + octanoyl-ACP in the mitochondrion. enoyl-ACP reductase (octanoyl-ACP) (EC 1.3.1.104), encoded by YALI0C19624g. Reaction included due to orthology and bidirectional BLAST with S. cerevisiae gene, added by getModelFromHomology
- CoA + ATP + laurate <=> lauroyl-CoA + AMP + diphosphate in the endoplasmic reticulum membrane. fatty-acid--CoA ligase (dodecanoate), ER membrane (EC 6.2.1.3), encoded by YALI0D17864g. Reaction included due to orthology and bidirectional BLAST with S. cerevisiae gene, added by getModelFromHomology
- lauroyl-CoA + malonyl-CoA + H+ => CO2 + CoA + 3-oxotetradecanoyl-CoA in the endoplasmic reticulum membrane. elongase I (3-oxotetradecanoyl-CoA) (EC 2.3.1.199), encoded by YALI0B20196g. Reaction included due to bidirectional BLAST with S. cerevisiae gene, added by getModelFromHomology
- H+ + 3-oxotetradecanoyl-CoA + NADPH => NADP(+) + (S)-3-hydroxytetradecanoyl-CoA in the endoplasmic reticulum membrane. B-ketoacyl-CoA reductase ((S)-3-hydroxytetradecanoyl-CoA) (EC 1.1.1.330), encoded by YALI0A06787g. Reaction included due to orthology and bidirectional BLAST with S. cerevisiae gene, added by getModelFromHomology
- (S)-3-hydroxytetradecanoyl-CoA <=> H2O + trans-tetradec-2-enoyl-CoA in the endoplasmic reticulum membrane. B-hydroxyacyl-CoA dehydratase (trans-tetradec-2-enoyl-CoA) (EC 4.2.1.134), encoded by YALI0F11935g. Reaction included due to orthology with S. cerevisiae gene, added by getModelFromHomology
- H+ + NADPH + trans-tetradec-2-enoyl-CoA => myristoyl-CoA + NADP(+) in the endoplasmic reticulum membrane. trans-2-enoyl-CoA reductase (n-C14:0CoA) (EC 1.3.1.93), encoded by YALI0A04983g. Reaction included due to orthology with S. cerevisiae gene, added by getModelFromHomology
- malonyl-CoA + H+ + myristoyl-CoA => CO2 + CoA + 3-oxopalmitoyl-CoA in the endoplasmic reticulum membrane. elongase I (3-oxopalmitoyl-CoA) (EC 2.3.1.199), encoded by YALI0B20196g. Reaction included due to bidirectional BLAST with S. cerevisiae gene, added by getModelFromHomology
- H+ + 3-oxopalmitoyl-CoA + NADPH => NADP(+) + (S)-3-hydroxypalmitoyl-CoA in the endoplasmic reticulum membrane. B-ketoacyl-CoA reductase ((S)-3-hydroxypalmitoyl-CoA) (EC 1.1.1.330), encoded by YALI0A06787g. Reaction included due to orthology and bidirectional BLAST with S. cerevisiae gene, added by getModelFromHomology
- (S)-3-hydroxypalmitoyl-CoA <=> H2O + trans-hexadec-2-enoyl-CoA in the endoplasmic reticulum membrane. B-hydroxyacyl-CoA dehydratase (trans-hexadec-2-enoyl-CoA) (EC 4.2.1.134), encoded by YALI0F11935g. Reaction included due to orthology with S. cerevisiae gene, added by getModelFromHomology
- H+ + NADPH + trans-hexadec-2-enoyl-CoA => palmitoyl-CoA + NADP(+) in the endoplasmic reticulum membrane. trans-2-enoyl-CoA reductase (n-C16:0CoA) (EC 1.3.1.93), encoded by YALI0A04983g. Reaction included due to orthology with S. cerevisiae gene, added by getModelFromHomology
- malonyl-CoA + H+ + palmitoyl-CoA => CO2 + CoA + 3-oxooctadecanoyl-CoA in the endoplasmic reticulum membrane. elongase II (3-oxooctadecanoyl-CoA) (EC 2.3.1.199), encoded by YALI0B20196g. Reaction included due to bidirectional BLAST with S. cerevisiae gene, added by getModelFromHomology
- H+ + 3-oxooctadecanoyl-CoA + NADPH => NADP(+) + 3-hydroxyoctadecanoyl-CoA in the endoplasmic reticulum membrane. B-ketoacyl-CoA reductase (3-hydroxyoctadecanoyl-CoA) (EC 1.1.1.330), encoded by YALI0A06787g. Reaction included due to orthology and bidirectional BLAST with S. cerevisiae gene, added by getModelFromHomology
- 3-hydroxyoctadecanoyl-CoA <=> H2O + trans-octadec-2-enoyl-CoA in the endoplasmic reticulum membrane. B-hydroxyacyl-CoA dehydratase (trans-octadec-2-enoyl-CoA) (EC 4.2.1.134), encoded by YALI0F11935g. Reaction included due to orthology with S. cerevisiae gene, added by getModelFromHomology
- H+ + NADPH + trans-octadec-2-enoyl-CoA => stearoyl-CoA + NADP(+) in the endoplasmic reticulum membrane. trans-2-enoyl-CoA reductase (n-C18:0CoA) (EC 1.3.1.93), encoded by YALI0A04983g. Reaction included due to orthology with S. cerevisiae gene, added by getModelFromHomology
- malonyl-CoA + H+ + stearoyl-CoA => CO2 + CoA + 3-oxoicosanoyl-CoA in the endoplasmic reticulum membrane. elongase II or III (3-oxoicosanoyl-CoA) (EC 2.3.1.199), encoded by YALI0B20196g. Reaction included due to orthology and bidirectional BLAST with S. cerevisiae gene, added by getModelFromHomology
- H+ + 3-oxoicosanoyl-CoA + NADPH => NADP(+) + 3-hydroxyicosanoyl-CoA in the endoplasmic reticulum membrane. B-ketoacyl-CoA reductase (3-hydroxyicosanoyl-CoA) (EC 1.1.1.330), encoded by YALI0A06787g. Reaction included due to orthology and bidirectional BLAST with S. cerevisiae gene, added by getModelFromHomology
- 3-hydroxyicosanoyl-CoA <=> H2O + trans-icos-2-enoyl-CoA in the endoplasmic reticulum membrane. B-hydroxyacyl-CoA dehydratase (trans-icos-2-enoyl-CoA) (EC 4.2.1.134), encoded by YALI0F11935g. Reaction included due to orthology with S. cerevisiae gene, added by getModelFromHomology
- H+ + NADPH + trans-icos-2-enoyl-CoA => icosanoyl-CoA + NADP(+) in the endoplasmic reticulum membrane. trans-2-enoyl-CoA reductase (n-C20:0CoA) (EC 1.3.1.93), encoded by YALI0A04983g. Reaction included due to orthology with S. cerevisiae gene, added by getModelFromHomology
- malonyl-CoA + H+ + icosanoyl-CoA => CO2 + CoA + 3-oxodocosanoyl-CoA in the endoplasmic reticulum membrane. elongase II or III (3-oxodocosanoyl-CoA) (EC 2.3.1.199), encoded by YALI0B20196g. Reaction included due to orthology and bidirectional BLAST with S. cerevisiae gene, added by getModelFromHomology
- H+ + 3-oxodocosanoyl-CoA + NADPH => NADP(+) + 3-hydroxydocosanoyl-CoA in the endoplasmic reticulum membrane. B-ketoacyl-CoA reductase (3-hydroxydocosanoyl-CoA) (EC 1.1.1.330), encoded by YALI0A06787g. Reaction included due to orthology and bidirectional BLAST with S. cerevisiae gene, added by getModelFromHomology
- 3-hydroxydocosanoyl-CoA <=> H2O + trans-docos-2-enoyl-CoA in the endoplasmic reticulum membrane. B-hydroxyacyl-CoA dehydratase (trans-docos-2-enoyl-CoA) (EC 4.2.1.134), encoded by YALI0F11935g. Reaction included due to orthology with S. cerevisiae gene, added by getModelFromHomology
- H+ + NADPH + trans-docos-2-enoyl-CoA => docosanoyl-CoA + NADP(+) in the endoplasmic reticulum membrane. trans-2-enoyl-CoA reductase (n-C22:0CoA) (EC 1.3.1.93), encoded by YALI0A04983g. Reaction included due to orthology with S. cerevisiae gene, added by getModelFromHomology
- malonyl-CoA + H+ + docosanoyl-CoA => CO2 + CoA + 3-oxotetracosanoyl-CoA in the endoplasmic reticulum membrane. elongase II or III (3-oxotetracosanoyl-CoA) (EC 2.3.1.199), encoded by YALI0B20196g. Reaction included due to orthology and bidirectional BLAST with S. cerevisiae gene, added by getModelFromHomology
- H+ + 3-oxotetracosanoyl-CoA + NADPH => NADP(+) + 3-hydroxytetracosanoyl-CoA in the endoplasmic reticulum membrane. B-ketoacyl-CoA reductase (3-hydroxytetracosanoyl-CoA) (EC 1.1.1.330), encoded by YALI0A06787g. Reaction included due to orthology and bidirectional BLAST with S. cerevisiae gene, added by getModelFromHomology
- 3-hydroxytetracosanoyl-CoA <=> H2O + trans-tetracos-2-enoyl-CoA in the endoplasmic reticulum membrane. B-hydroxyacyl-CoA dehydratase (trans-tetracos-2-enoyl-CoA) (EC 4.2.1.134), encoded by YALI0F11935g. Reaction included due to orthology with S. cerevisiae gene, added by getModelFromHomology
- H+ + NADPH + trans-tetracos-2-enoyl-CoA => tetracosanoyl-CoA + NADP(+) in the endoplasmic reticulum membrane. trans-2-enoyl-CoA reductase (n-C24:0CoA) (EC 1.3.1.93), encoded by YALI0A04983g. Reaction included due to orthology with S. cerevisiae gene, added by getModelFromHomology
- malonyl-CoA + H+ + tetracosanoyl-CoA => CO2 + CoA + 3-oxohexacosanoyl-CoA in the endoplasmic reticulum membrane. elongase III (3-oxohexacosanoyl-CoA) (EC 2.3.1.199), encoded by YALI0B20196g. Reaction included due to orthology and bidirectional BLAST with S. cerevisiae gene, added by getModelFromHomology
- H+ + 3-oxohexacosanoyl-CoA + NADPH => NADP(+) + (S)-3-hydroxyhexacosanoyl-CoA in the endoplasmic reticulum membrane. B-ketoacyl-CoA reductase ((S)-3-hydroxyhexacosanoyl-CoA) (EC 1.1.1.330), encoded by YALI0A06787g. Reaction included due to orthology and bidirectional BLAST with S. cerevisiae gene, added by getModelFromHomology
- (S)-3-hydroxyhexacosanoyl-CoA <=> H2O + trans-hexacos-2-enoyl-CoA in the endoplasmic reticulum membrane. B-hydroxyacyl-CoA dehydratase (trans-hexacos-2-enoyl-CoA) (EC 4.2.1.134), encoded by YALI0F11935g. Reaction included due to orthology with S. cerevisiae gene, added by getModelFromHomology
- H+ + NADPH + trans-hexacos-2-enoyl-CoA => NADP(+) + hexacosanoyl-CoA in the endoplasmic reticulum membrane. trans-2-enoyl-CoA reductase (n-C26:0CoA) (EC 1.3.1.93), encoded by YALI0A04983g. Reaction included due to orthology with S. cerevisiae gene, added by getModelFromHomology
- H+ + stearoyl-CoA + oxygen + NADH => 2 H2O + NAD + oleoyl-CoA in the endoplasmic reticulum membrane. stearoyl-CoA desaturase (n-C18:0CoA - n-C18:1CoA), ER membrane (EC 1.14.19.1), encoded by YALI0C05951g. Reaction included due to orthology and bidirectional BLAST with S. cerevisiae gene, added by getModelFromHomology
- CoA + ATP + oleate <=> oleoyl-CoA + AMP + diphosphate in the endoplasmic reticulum membrane. fatty-acid--CoA ligase (octadecenoate), ER membrane (EC 6.2.1.3), encoded by YALI0D17864g. Reaction included due to orthology and bidirectional BLAST with S. cerevisiae gene, added by getModelFromHomology
- CoA + ATP + stearate <=> stearoyl-CoA + AMP + diphosphate in the endoplasmic reticulum membrane. fatty-acid--CoA ligase (octadecanoate), ER membrane (EC 6.2.1.3), encoded by YALI0D17864g. Reaction included due to orthology and bidirectional BLAST with S. cerevisiae gene, added by getModelFromHomology
- H+ + palmitoyl-CoA + oxygen + NADH => 2 H2O + palmitoleoyl-CoA + NAD in the endoplasmic reticulum membrane. palmitoyl-CoA desaturase (n-C16:0CoA - n-C16:1CoA), ER membrane (EC 1.14.19.1), encoded by YALI0C05951g. Reaction included due to orthology and bidirectional BLAST with S. cerevisiae gene, added by getModelFromHomology
- CoA + ATP + palmitoleate <=> palmitoleoyl-CoA + AMP + diphosphate in the endoplasmic reticulum membrane. fatty-acid--CoA ligase (hexadecenoate), ER membrane (EC 6.2.1.3), encoded by YALI0D17864g. Reaction included due to orthology and bidirectional BLAST with S. cerevisiae gene, added by getModelFromHomology
- CoA + ATP + palmitate <=> palmitoyl-CoA + AMP + diphosphate in the endoplasmic reticulum membrane. fatty-acid--CoA ligase (hexadecanoate), ER membrane (EC 6.2.1.3), encoded by YALI0D17864g. Reaction included due to orthology and bidirectional BLAST with S. cerevisiae gene, added by getModelFromHomology
- CoA + ATP + myristate <=> myristoyl-CoA + AMP + diphosphate in the endoplasmic reticulum membrane. fatty-acid--CoA ligase (tetradecanoate), ER membrane (EC 6.2.1.3), encoded by YALI0D17864g. Reaction included due to orthology and bidirectional BLAST with S. cerevisiae gene, added by getModelFromHomology
- CoA + ATP + laurate <=> diphosphate + AMP + lauroyl-CoA in the lipid particle. fatty-acid--CoA ligase (dodecanoate), lipid particle (EC 6.2.1.3), encoded by YALI0D17864g. Reaction included due to orthology and bidirectional BLAST with S. cerevisiae gene, added by getModelFromHomology
- CoA + ATP + myristate <=> diphosphate + AMP + myristoyl-CoA in the lipid particle. fatty-acid--CoA ligase (tetradecanoate), lipid particle (EC 6.2.1.3), encoded by YALI0D17864g. Reaction included due to orthology and bidirectional BLAST with S. cerevisiae gene, added by getModelFromHomology
- CoA + ATP + palmitate <=> diphosphate + AMP + palmitoyl-CoA in the lipid particle. fatty-acid--CoA ligase (hexadecanoate), lipid particle (EC 6.2.1.3), encoded by YALI0D17864g. Reaction included due to orthology and bidirectional BLAST with S. cerevisiae gene, added by getModelFromHomology
- CoA + ATP + palmitoleate <=> diphosphate + AMP + palmitoleoyl-CoA in the lipid particle. fatty-acid--CoA ligase (hexadecenoate), lipid particle (EC 6.2.1.3), encoded by YALI0D17864g. Reaction included due to orthology and bidirectional BLAST with S. cerevisiae gene, added by getModelFromHomology
- CoA + ATP + stearate <=> diphosphate + AMP + stearoyl-CoA in the lipid particle. fatty-acid--CoA ligase (octadecanoate), lipid particle (EC 6.2.1.3), encoded by YALI0D17864g. Reaction included due to orthology and bidirectional BLAST with S. cerevisiae gene, added by getModelFromHomology
- CoA + ATP + oleate <=> diphosphate + AMP + oleoyl-CoA in the lipid particle. fatty-acid--CoA ligase (octadecenoate), lipid particle (EC 6.2.1.3), encoded by YALI0D17864g. Reaction included due to orthology and bidirectional BLAST with S. cerevisiae gene, added by getModelFromHomology
- ATP + CoA + arachidate <=> AMP + diphosphate + icosanoyl-CoA in the cell envelope. fatty-acid--CoA ligase (arachidate), cell envelope (EC 6.2.1.3), encoded by YALI0D17864g. Reaction included due to orthology and bidirectional BLAST with S. cerevisiae gene, added by getModelFromHomology
- ATP + CoA + behenate <=> AMP + diphosphate + docosanoyl-CoA in the cell envelope. fatty-acid--CoA ligase (behenate), cell envelope (EC 6.2.1.3), encoded by YALI0D17864g. Reaction included due to orthology and bidirectional BLAST with S. cerevisiae gene, added by getModelFromHomology
- ATP + CoA + lignoceric acid <=> AMP + diphosphate + tetracosanoyl-CoA in the cell envelope. fatty-acid--CoA ligase (lignoceric acid), cell envelope (EC 6.2.1.3), encoded by YALI0D17864g. Reaction included due to orthology and bidirectional BLAST with S. cerevisiae gene, added by getModelFromHomology
- ATP + CoA + cerotic acid <=> AMP + diphosphate + hexacosanoyl-CoA in the cell envelope. fatty-acid--CoA ligase (cerotic acid), cell envelope (EC 6.2.1.3), encoded by YALI0D17864g. Reaction included due to orthology and bidirectional BLAST with S. cerevisiae gene, added by getModelFromHomology
- oxygen + palmitoleoyl-CoA => hydrogen peroxide + trans-2,cis-9-hexadecadienoyl-CoA in the peroxisome. acyl-CoA oxidase (palmitoleoyl-CoA) (EC 1.3.3.6), encoded by YALI0E32835g or YALI0E06567g or YALI0D24750g or YALI0C23859g or YALI0E27654g or YALI0F10857g. POX2, POX4, POX5
- oleoyl-CoA + oxygen => hydrogen peroxide + trans-2,cis-9-octadecadienoyl-CoA in the peroxisome. acyl-CoA oxidase (oleoyl-CoA) (EC 1.3.3.6), encoded by YALI0E32835g or YALI0E06567g or YALI0D24750g or YALI0C23859g or YALI0E27654g or YALI0F10857g. POX2, POX4, POX5
- CoA + acetoacetyl-CoA => 2 acetyl-CoA in the peroxisome. acetyl-CoA C-acyltransferase (acetyl-CoA) (EC 2.3.1.16), encoded by YALI0E18568g. Reaction included due to orthology and bidirectional BLAST with S. cerevisiae gene, added by getModelFromHomology
- CoA + 3-oxohexanoyl-CoA => acetyl-CoA + butanoyl-CoA in the peroxisome. acetyl-CoA C-acyltransferase (butanoyl-CoA) (EC 2.3.1.16), encoded by YALI0E18568g. Reaction included due to orthology and bidirectional BLAST with S. cerevisiae gene, added by getModelFromHomology
- oxygen + butanoyl-CoA => hydrogen peroxide + trans-but-2-enoyl-CoA in the peroxisome. acyl-CoA oxidase (butanoyl-CoA) (EC 1.3.3.6), encoded by YALI0D24750g or YALI0D27654g or YALI0C23859g. POX3, POX4, POX5
- CoA + 3-oxooctanoyl-CoA => acetyl-CoA + hexanoyl-CoA in the peroxisome. acetyl-CoA C-acyltransferase (hexanoyl-CoA) (EC 2.3.1.16), encoded by YALI0E18568g. Reaction included due to orthology and bidirectional BLAST with S. cerevisiae gene, added by getModelFromHomology
- oxygen + hexanoyl-CoA => hydrogen peroxide + trans-hex-2-enoyl-CoA in the peroxisome. acyl-CoA oxidase (hexanoyl-CoA) (EC 1.3.3.6), encoded by YALI0D24750g or YALI0D27654g or YALI0C23859g. POX3, POX4, POX5
- CoA + 3-oxoicosanoyl-CoA => acetyl-CoA + stearoyl-CoA in the peroxisome. acetyl-CoA C-acyltransferase (stearoyl-CoA) (EC 2.3.1.16), encoded by YALI0E18568g. Reaction included due to orthology and bidirectional BLAST with S. cerevisiae gene, added by getModelFromHomology
- oxygen + stearoyl-CoA => hydrogen peroxide + trans-octadec-2-enoyl-CoA in the peroxisome. acyl-CoA oxidase (octadecanoyl-CoA) (EC 1.3.3.6), encoded by YALI0D24750g.
- CoA + 3-oxodocosanoyl-CoA => acetyl-CoA + icosanoyl-CoA in the peroxisome. acetyl-CoA C-acyltransferase (icosanoyl-CoA) (EC 2.3.1.16), encoded by YALI0E18568g. Reaction included due to orthology and bidirectional BLAST with S. cerevisiae gene, added by getModelFromHomology
- oxygen + icosanoyl-CoA => hydrogen peroxide + trans-icos-2-enoyl-CoA in the peroxisome. acyl-CoA oxidase (icosanoyl-CoA) (EC 1.3.3.6), encoded by YALI0E32835g or YALI0E06567g or YALI0D24750g or YALI0C23859g or YALI0E27654g or YALI0F10857g. POX2, POX4, POX5
- CoA + 3-oxotetracosanoyl-CoA => acetyl-CoA + docosanoyl-CoA in the peroxisome. acetyl-CoA C-acyltransferase (docosanoyl-CoA) (EC 2.3.1.16), encoded by YALI0E18568g. Reaction included due to orthology and bidirectional BLAST with S. cerevisiae gene, added by getModelFromHomology
- oxygen + docosanoyl-CoA => hydrogen peroxide + trans-docos-2-enoyl-CoA in the peroxisome. acyl-CoA oxidase (docosanoyl-CoA) (EC 1.3.3.6), encoded by YALI0E32835g or YALI0E06567g or YALI0D24750g or YALI0C23859g or YALI0E27654g or YALI0F10857g. POX2, POX4, POX5
- CoA + 3-oxo-cis-hexadec-9-enoyl-CoA => acetyl-CoA + cis-tetradec-7-enoyl-CoA in the peroxisome. acetyl-CoA C-acyltransferase (cis-tetradec-7-enoyl-CoA) (EC 2.3.1.16), encoded by YALI0E18568g. Reaction included due to orthology and bidirectional BLAST with S. cerevisiae gene, added by getModelFromHomology
- oxygen + cis-tetradec-7-enoyl-CoA => hydrogen peroxide + trans-2,cis-7-tetradecadienoyl-CoA in the peroxisome. acyl-CoA oxidase (cis-tetradec-7-enoyl-CoA) (EC 1.3.3.6), encoded by YALI0E32835g or YALI0E06567g or YALI0D24750g or YALI0C23859g or YALI0E27654g or YALI0F10857g. POX2, POX4, POX5
- CoA + 3-oxo-cis-tetradec-7-enoyl-CoA => acetyl-CoA + cis-dodec-5-enoyl-CoA in the peroxisome. acetyl-CoA C-acyltransferase (cis-dodec-5-enoyl-CoA) (EC 2.3.1.16), encoded by YALI0E18568g. Reaction included due to orthology and bidirectional BLAST with S. cerevisiae gene, added by getModelFromHomology
- oxygen + cis-dodec-5-enoyl-CoA => hydrogen peroxide + trans-2,cis-5-dodecadienoyl-CoA in the peroxisome. acyl-CoA oxidase (cis-dodec-5-enoyl-CoA) (EC 1.3.3.6), encoded by YALI0E32835g or YALI0E06567g or YALI0D24750g or YALI0C23859g or YALI0E27654g or YALI0F10857g. POX2, POX4, POX5
- CoA + 3-oxo-cis-dodec-5-enoyl-CoA => acetyl-CoA + cis-dec-3-enoyl-CoA in the peroxisome. acetyl-CoA C-acyltransferase (cis-dec-3-enoyl-CoA) (EC 2.3.1.16), encoded by YALI0E18568g. Reaction included due to orthology and bidirectional BLAST with S. cerevisiae gene, added by getModelFromHomology
- CoA + 3-oxo-cis-octadec-9-enoyl-CoA => acetyl-CoA + cis-hexadec-7-enoyl-CoA in the peroxisome. acetyl-CoA C-acyltransferase (cis-hexadec-7-enoyl-CoA) (EC 2.3.1.16), encoded by YALI0E18568g. Reaction included due to orthology and bidirectional BLAST with S. cerevisiae gene, added by getModelFromHomology
- oxygen + cis-hexadec-7-enoyl-CoA => hydrogen peroxide + trans-2,cis-7-hexadecadienoyl-CoA in the peroxisome. acyl-CoA oxidase (cis-hexadec-7-enoyl-CoA) (EC 1.3.3.6), encoded by YALI0E32835g or YALI0E06567g or YALI0D24750g or YALI0C23859g or YALI0E27654g or YALI0F10857g. POX2, POX4, POX5
- CoA + 3-oxo-cis-hexadec-7-enoyl-CoA => acetyl-CoA + cis-tetradec-5-enoyl-CoA in the peroxisome. acetyl-CoA C-acyltransferase (cis-tetradec-5-enoyl-CoA) (EC 2.3.1.16), encoded by YALI0E18568g. Reaction included due to orthology and bidirectional BLAST with S. cerevisiae gene, added by getModelFromHomology
- oxygen + cis-tetradec-5-enoyl-CoA => hydrogen peroxide + trans-2,cis-5-tetradecadienoyl-CoA in the peroxisome. acyl-CoA oxidase (cis-tetradec-5-enoyl-CoA) (EC 1.3.3.6), encoded by YALI0E32835g or YALI0E06567g or YALI0D24750g or YALI0C23859g or YALI0E27654g or YALI0F10857g. POX2, POX4, POX5
- CoA + 3-oxo-cis-tetradec-5-enoyl-CoA => acetyl-CoA + cis-dodec-3-enoyl-CoA in the peroxisome. acetyl-CoA C-acyltransferase (cis-dodec-3-enoyl-CoA) (EC 2.3.1.16), encoded by YALI0E18568g. Reaction included due to orthology and bidirectional BLAST with S. cerevisiae gene, added by getModelFromHomology
- ATP + CoA + butyrate => AMP + butanoyl-CoA + diphosphate in the peroxisome. fatty-acid--CoA ligase (butyrate) (EC 6.2.1.3), encoded by YALI0E16016g. Reaction curated by previous model reconstruction (iNL895, iYL619_PCP, etc.)
- H2O + linoleoyl-CoA => CoA + H+ + linoleate in the peroxisome. peroxisomal acyl-CoA thioesterase (18:2) (EC 3.1.2.2), encoded by YALI0F14729g. Manual curation from iYali4